One subsystem of BC (cumbof/muODE), a genome-scale metabolic model of an organism or community that the file does not name: 7 reactions and 1 gene.

1. fumarate reductase, EC 1.3.5.1
   Fumarate + Menaquinol 8 => Succinate + Menaquinone 8  (cytosol)
   Genes: CP022412_2_705

2. fumarate reductase complex (i.e. FRD, involved in anaerobic respiration, repressed in aerobic respiration), EC 1.3.5.1
   Succinate + Ubiquinone-8 => Fumarate + Ubiquinol-8  (cytosol)
   Genes: CP022412_2_705

3. fumarate reductase, EC 1.3.5.1
   Fumarate + 2-Demethylmenaquinol 8 => Succinate + 2-Demethylmenaquinone 8  (cytosol)
   Genes: CP022412_2_705

4. Succinic dehydrogenase, EC 1.3.5.1
   Succinate + Ubiquinone-6 => Fumarate + Ubiquinol-6  (cytosol)
   Genes: CP022412_2_705

5. fumarate reductase, EC 1.3.5.1
   Fumarate + Menaquinol6 => Succinate + Menaquinone6  (cytosol)
   Genes: CP022412_2_705

6. succinate dehydrogenase (menaquinol 7:0 proton), EC 1.3.5.1
   Fumarate [cytosol] + mql7 [extracellular space] <=> Succinate [cytosol] + Menaquinone 7 [extracellular space]
   Genes: CP022412_2_705

7. succinate dehydrogenase (methylmenaquinol 7: 0proton), EC 1.3.5.1
   Fumarate [cytosol] + methymenaquinol 7 [extracellular space] => Succinate [cytosol] + methylmenaquinone 7 [extracellular space]
   Genes: CP022412_2_705

Subsystem: NADH to fumarate electron transfer